One subsystem of KBase model GCF_000159155.2, a genome-scale metabolic model of Gardnerella vaginalis ATCC 14019: 3 reactions and 4 genes.
The model file names no subsystems; reactions are grouped by the subsystem or pathway that their identifiers have in BiGG, VMH, KEGG or MetaCyc, so a group may be only a fragment of its pathway.

1. succinate dehyrdogenase
   FADH2 + Ubiquinone-8 -> FAD + H+ + Ubiquinol-8  (cytosol)
   Genes: HMPREF0421_20964 and HMPREF0421_20564

2. lactate oxidation, EC 1.1.2.3
   L-Lactate + Ubiquinone-8 -> Pyruvate + Ubiquinol-8  (cytosol)
   Genes: HMPREF0421_20527 and HMPREF0421_20719

3. L-Lactate dehydrogenase (menaquinone), EC 1.1.2.3
   L-Lactate + Menaquinone 8 -> Pyruvate + Menaquinol 8  (cytosol)
   Genes: HMPREF0421_20527 and HMPREF0421_20719

Subsystem: Oxidative Phosphorylation